iPae_1146_medium (maxm4/paSAmcs): Glycerolipid synthesis
Organism: Pseudomonas aeruginosa PAO1
10 reactions and 3 genes.

- Glycerol-3-phosphate + CDP-pa160161 => H+ + CMP + pgp160161 in the cytoplasm. Phosphatidylglycerol synthase (n-C16:0 16:1) (EC 2.7.8.5), encoded by PA2541 or pgsA.
- H2O + pgp160161 => Phosphate + pg160161 in the cytoplasm. phosphatidylglycerol phosphate phosphatase (n-C16:0 16:1) (EC 3.1.3.27), encoded by pgpA.
- S-Adenosyl-L-methionine + pg160161 => H+ + pg170cyc in the cytoplasm. S-Adenosylmethionine decarboxylase proenzyme (PG170cyc) (EC 4.1.1.50), no gene assigned.
- Glycerol-3-phosphate + CDP-pa180181 => H+ + CMP + pgp180181 in the cytoplasm. Phosphatidylglycerol synthase (n-C18:0 18:1) (EC 2.7.8.5), encoded by PA2541 or pgsA.
- H2O + pgp180181 => Phosphate + pg180181 in the cytoplasm. phosphatidylglycerol phosphate phosphatase (n-C18:0 18:1) (EC 3.1.3.27), encoded by pgpA.
- S-Adenosyl-L-methionine + pg180181 => H+ + pg190cyc in the cytoplasm. S-Adenosylmethionine decarboxylase proenzyme (PG190cyc) (EC 4.1.1.50), no gene assigned.
- S-Adenosyl-L-methionine + 2 clpn180181 => 2 H+ + clpn190cyc in the cytoplasm. Cyclopropanation Cardiolipin(n-C19:0cyc) (EC 4.1.1.50), no gene assigned.
- S-Adenosyl-L-methionine + 2 clpn160161 => 2 H+ + clpn170cyc in the cytoplasm. S-adenosylmethionine decarboxylase proenzyme (EC 4.1.1.50), no gene assigned.
- S-Adenosyl-L-methionine + pe160161 => H+ + pe170cyc in the cytoplasm. S-Adenosylmethionine decarboxylase proenzyme (PE170cyc) (EC 4.1.1.50), no gene assigned.
- S-Adenosyl-L-methionine + pe180181 => H+ + pe190cyc in the cytoplasm. S-Adenosylmethionine decarboxylase proenzyme (PE190cyc) (EC 4.1.1.50), no gene assigned.

Genes: PA2541, pgsA, pgpA